Streptomycin biosynthesis in Bacillus anthracis str. Ames
Subsystem of Path2Models BMID000000140675, a genome-scale metabolic model of Bacillus anthracis str. Ames. It holds 8 reactions and 8 genes.
The model assigns no subsystems; reactions are grouped by the KEGG pathway of their KEGG reaction, so a group may be only a fragment of its pathway. Arrows are two-way because the pipeline did not curate directions.

1. ATP:D-glucose 6-phosphotransferase (MNXR2720_i), EC 2.7.1.1, 2.7.1.2
   H(+) + beta-D-glucose 6-phosphate(2-) + ADP ⇌ ATP + D-glucopyranose  (intracellular)
   Genes: BA_4487

2. 1D-myo-Inositol 3-phosphate phosphohydrolase (MNXR3546_i), EC 3.1.3.25
   H2O + 1D-myo-inositol 3-phosphate(2-) ⇌ myo-inositol + phosphate  (intracellular)
   Genes: BA_4168

3. myo-Inositol:NAD+ 2-oxidoreductase (MNXR3109_i), EC 1.1.1.18
   H(+) + NADH(2-) + 2,4,6/3,5-pentahydroxycyclohexanone ⇌ myo-inositol + NAD(+)  (intracellular)
   Genes: BA_2511

4. dTDP-6-deoxy-L-talose:NADP+ 4-oxidoreductase (MNXR19172_i), EC 1.1.1.133, 1.1.1.134
   H(+) + dTDP-4-dehydro-6-deoxy-L-mannose(2-) + NADPH ⇌ NADP(+) + dTDP-6-deoxy-beta-L-mannose  (intracellular)
   Genes: BA_1231

5. dTDP-4-dehydro-6-deoxy-D-glucose 3,5-epimerase (MNXR20325_i), EC 5.1.3.13
   dTDP-4-dehydro-6-deoxy-L-mannose(2-) ⇌ dTDP-4-dehydro-6-deoxy-alpha-D-glucose  (intracellular)
   Genes: BA_1229

6. dTDPglucose 4,6-hydro-lyase (MNXR5009_i), EC 4.2.1.46
   H2O + dTDP-4-dehydro-6-deoxy-alpha-D-glucose ⇌ dTDP-alpha-D-glucose  (intracellular)
   Genes: BA_1230

7. dTTP:alpha-D-glucose-1-phosphate thymidylyltransferase (MNXR31449_i), EC 2.7.7.24, 2.7.7.33
   H(+) + diphosphate(3-) + dTDP-alpha-D-glucose ⇌ H(+) + dTTP(3-) + alpha-D-glucose 1-phosphate(2-)  (intracellular)
   Genes: BA_1228

8. alpha-D-Glucose 1-phosphate 1,6-phosphomutase (MNXR53829_i), EC 5.4.2.2, 5.4.2.5
   beta-D-glucose 6-phosphate(2-) ⇌ alpha-D-glucose 1-phosphate(2-)  (intracellular)
   Genes: BA_5153

Genes: BA_4487, BA_4168, BA_1231, BA_1229, BA_1230, BA_1228, BA_5153, BA_2511